SRR9220747.asm1 (Gibbons-Lab/2021_microbiome_course_data): Reactions with no subsystem
Organism: an organism or community that the file does not name
43 reactions and 28 genes.

1. Aryl alcohol dehydrogenase (AALDH)
   NADH + Phenylacetaldehyde ⇌ NAD+ + Phenylethyl alcohol  (cytosol)
   Genes: k141_33_387

2. Phosphomethylpyrimidine synthase (AHMMPS2)
   5-amino-1-(5-phospho-D-ribosyl)imidazole + S-Adenosyl-L-methionine → 4-Amino-2-methyl-5-phosphomethylpyrimidine + Carbon monoxide + 5'-Deoxyadenosine + Formate + H+ + L-Methionine  (cytosol)
   Genes: k141_33_343

3. 4-amino-5-hydroxymethyl-2-methylpyrimidine 5-phosphotransferase (ATP) (AHMMPDPT)
   4-Amino-2-methyl-5-phosphomethylpyrimidine + ATP → 2-Methyl-4-amino-5-hydroxymethylpyrimidine diphosphate + ADP + H+  (cytosol)

4. Biomass reaction (Growth)
   0.000223 10-Formyltetrahydrofolate + 0.513689 L-Alanine + 0.000223 S-Adenosyl-L-methionine + 0.295792 L-Arginine + 0.241055 L-Asparagine + 0.241055 L-Aspartate + 54.1248 ATP + 0.005205 Calcium + 0.005205 Chloride + 0.000576 CoA + 0.0001 Co2+ + 0.133508 CTP + 0.000709 Copper + 0.09158 L-Cysteine + 0.026166 DATP + 0.027017 DCTP + 0.027017 DGTP + 0.026166 DTTP + 0.000223 FAD + 0.006715 Fe2+ + 0.007808 Iron (Fe3+) + 0.26316 L-Glutamine + 0.26316 L-Glutamate + 0.612638 Glycine + 0.215096 GTP + 48.6015 H2O + 0.094738 L-Histidine + 0.290529 L-Isoleucine + 0.195193 Potassium + 0.450531 L-Leucine + 0.343161 L-Lysine + 0.153686 L-Methionine + 0.008675 Magnesium + 0.000223 5,10-Methylenetetrahydrofolate + 0.000691 Manganese + 0.0001 Menaquinol 8 + 0.001831 NAD+ + 0.000447 NADP+ + 0.185265 L-Phenylalanine + 0.221055 L-Proline + 0.000223 Pyridoxal 5'-phosphate + 0.000223 Riboflavin C17H20N4O6 + 0.215792 L-Serine + 0.004338 Sulfate + 0.000223 5,6,7,8-Tetrahydrofolate + 0.000223 Thiamine diphosphate + 0.253687 L-Threonine + 0.056843 L-Tryptophan + 0.137896 L-Tyrosine + 0.1 Undecaprenyl-diphospho-N-acetylmuramoyl-(N-acetylglucosamine)-L-ala-D-glu-meso-2,6-diaminopimeloyl-D-ala-D-ala + 0.144104 UTP + 0.423162 L-Valine + 0.000341 Zinc → 53.95 ADP + 53.95 H+ + 53.9457 Phosphate + 0.773903 Diphosphate  (cytosol)

5. Phosphoribosylaminoimidazole carboxylase (AIRCra)
   5-amino-1-(5-phospho-D-ribosyl)imidazole + ATP + CO2 + H2O → 5-Carboxyamino-1-(5-phospho-D-ribosyl)imidazole + ADP + 2 H+ + Phosphate  (cytosol)
   Genes: k141_33_49

6. Phosphoribosylaminoimidazole carboxymutase (AIRCrb)
   5-Carboxyamino-1-(5-phospho-D-ribosyl)imidazole → 5-amino-1-(5-phospho-D-ribosyl)imidazole-4-carboxylate  (cytosol)
   Genes: k141_33_48

7. Anthranilate synthase (NH3) (ANSN)
   Chorismate + Ammonia → Anthranilate + H2O + Pyruvate  (cytosol)
   Genes: k141_23_60 and k141_33_468

8. Pyruvate acetaldehydetransferase (decarboxylating) (ACLSa_1)
   2 H+ + Pyruvate + Thiamine diphosphate → 2-(alpha-Hydroxyethyl)thiamine diphosphate + CO2  (cytosol)
   Genes: k141_23_276 and k141_23_277

9. 2-aceto-2-hydroxybutanoate synthase (ACHBS2)
   2-(alpha-Hydroxyethyl)thiamine diphosphate + 2-Oxobutanoate → (S)-2-Aceto-2-hydroxybutanoate + H+ + Thiamine diphosphate  (cytosol)
   Genes: k141_23_276 and k141_23_277

10. PDC
   2-(alpha-Hydroxyethyl)thiamine diphosphate ⇌ Acetaldehyde + Thiamine diphosphate  (cytosol)

11. Acetolactate synthase (ACLSb_1)
   2-(alpha-Hydroxyethyl)thiamine diphosphate + Pyruvate → (S)-2-Acetolactate + H+ + Thiamine diphosphate  (cytosol)
   Genes: k141_23_276 and k141_23_277

12. L-asparaginase (ASNN_1)
   L-Asparagine + H2O → L-Aspartate + H+ + Ammonia  (cytosol)
   Genes: k141_10_57

13. CTP synthase (NH3) (CTPS1_2)
   ATP + Ammonia + UTP → ADP + CTP + H+ + Phosphate  (cytosol)
   Genes: k141_33_277

14. Cysteine lyase (nadph) (CYSLY3)
   L-Cysteine + H+ + NADPH → L-Alanine + Hydrogen sulfide + NADP+  (cytosol)
   Genes: k141_33_282
   MetaNetX MNXR97005

15. Diaminohydroxyphosphoribosylaminopyrimidine deaminase (DHPPDA_2)
   2 5 Diamino 6 hydroxy 4 5 phosphoribosylamino pyrimidine + H2O → 5-Amino-6-(5'-phosphoribosylamino)uracil + Ammonia  (cytosol)
   Genes: k141_4_53

16. FGFT
   N2-Formyl-N1-(5-phospho-D-ribosyl)glycinamide + 2 H+ + 5,6,7,8-Tetrahydrofolate → N1-(5-Phospho-D-ribosyl)glycinamide + H2O + 5,10-Methenyltetrahydrofolate  (cytosol)
   Genes: k141_33_65

17. Glutamine synthetase (GLNS_1)
   ATP + L-Glutamate + Ammonia → ADP + L-Glutamine + Phosphate  (cytosol)
   Genes: k141_19_13

18. Glutamyl tRNA synthetase (GLUTRS_2)
   ATP + L-Glutamate + TRNA (Glu) → AMP + L-Glutamyl-tRNA(Glu) + Diphosphate  (cytosol)
   Genes: k141_23_237

19. Glycine oxidase (GOX)
   Glycine + H2O + O2 → Glyoxylate + Hydrogen peroxide + H+ + Ammonia  (cytosol)
   Genes: k141_23_126

20. Glutaredoxin reductase (GRXR), EC 1.8.4.2
   Glutaredoxin (oxidized) + 2 Reduced glutathione → Glutaredoxin (reduced) + Oxidized glutathione  (cytosol)
   MetaNetX MNXR100431

21. Carboxylic acid dissociation (H2CO3D2)
   H+ + Bicarbonate ⇌ Carbonic acid  (cytosol)
   Genes: none (spontaneous)
   MetaNetX MNXR138494

22. Histidinol dehydrogenase (HISTDa_1)
   L-Histidinol + NAD+ → 2 H+ + L-Histidinal + NADH  (cytosol)
   Genes: k141_22_51

23. Histidinal dehydrogenase (HISTDb_1)
   H2O + L-Histidinal + NAD+ → H+ + L-Histidine + NADH  (cytosol)
   Genes: k141_22_51

24. 2C-methyl-D-erythritol 2,4 cyclodiphosphate dehydratase (FRDX) (MECDPDH3_syn)
   2-C-methyl-D-erythritol 2,4-cyclodiphosphate + 2 Reduced ferredoxin + H+ → 2 Oxidized ferredoxin + 1-hydroxy-2-methyl-2-(E)-butenyl 4-diphosphate + H2O  (cytosol)
   Genes: k141_22_15

25. Metb1 (rev) (METB2)
   O Acetyl L homoserine + L-Cysteine ⇌ Acetate + L-Cystathionine + H+  (cytosol)
   Genes: k141_33_231

26. NADH peroxidase (NADHPO), EC 1.11.1.1
   Hydrogen peroxide + H+ + NADH → 2 H2O + NAD+  (cytosol)
   Genes: k141_18_46 or (k141_18_45 and k141_18_46)
   Rhea 18509, 18510; KEGG R00090; MetaNetX MNXR101879

27. Phosphonate hydrogenase (periplasm) (PPTHpp)
   H2O + Phosphonate → Hydrogen + Phosphate  (periplasm)
   Genes: k141_26_6
   Rhea 29451, 29452; MetaNetX MNXR103149

28. Prenyl transferase (PREN)
   Farnesyl diphosphate + 4 Isopentenyl diphosphate → All-trans-Heptaprenyl diphosphate + 4 Diphosphate  (cytosol)
   Genes: k141_22_163

29. Trehalose-6-phosphate glycosidase (T6PGD)
   Phosphate + Alpha,alpha'-Trehalose 6-phosphate → Beta D Glucose 1 phosphate + D-Glucose 6-phosphate  (cytosol)

30. L-threonine deaminase (THRD_L_1)
   L-Threonine → 2-Oxobutanoate + H+ + Ammonia  (cytosol)
   Genes: k141_14_4

31. Tryptophan synthase (TRPS3_1)
   C'-(3-Indolyl)-glycerol 3-phosphate → Glyceraldehyde 3-phosphate + Indole  (cytosol)
   Genes: k141_33_466 and k141_33_467

32. Tryptophan synthase (TRPS2_1)
   Indole + L-Serine ⇌ H2O + L-Tryptophan  (cytosol)
   Genes: k141_33_466 and k141_33_467

33. Aromatic amino acid aminotransferase phenylalanine (araphe3)
   Indolepyruvate + L-Phenylalanine ⇌ Phenylpyruvate + L-Tryptophan  (cytosol)
   Genes: k141_18_32

34. Aromatic amino acid aminotransferase phenylalanine (araphe1)
   4-Methyl-2-oxopentanoate + L-Phenylalanine ⇌ L-Leucine + Phenylpyruvate  (cytosol)
   Genes: k141_18_32

35. Aromatic amino acid aminotransferase tryptophan (aratry1)
   4-Methyl-2-oxopentanoate + L-Tryptophan ⇌ Indolepyruvate + L-Leucine  (cytosol)
   Genes: k141_18_32

36. Aromatic amino acid aminotransferase tryptophan (aratry2)
   (S)-3-Methyl-2-oxopentanoate + L-Tryptophan ⇌ L-Isoleucine + Indolepyruvate  (cytosol)
   Genes: k141_18_32

37. Aromatic amino acid aminotransferase phenylalanine (araphe2)
   (S)-3-Methyl-2-oxopentanoate + L-Phenylalanine ⇌ L-Isoleucine + Phenylpyruvate  (cytosol)
   Genes: k141_18_32

38. Aromatic amino acid aminotransferase tyrosine (aratyr2)
   (S)-3-Methyl-2-oxopentanoate + L-Tyrosine ⇌ 3-(4-Hydroxyphenyl)pyruvate + L-Isoleucine  (cytosol)
   Genes: k141_18_32

39. Aromatic amino acid aminotransferase tyrosine (aratyr1)
   4-Methyl-2-oxopentanoate + L-Tyrosine ⇌ 3-(4-Hydroxyphenyl)pyruvate + L-Leucine  (cytosol)
   Genes: k141_18_32

40. Aromatic amino acid aminotransferase tyrosine (aratyr3)
   Phenylpyruvate + L-Tyrosine ⇌ 3-(4-Hydroxyphenyl)pyruvate + L-Phenylalanine  (cytosol)
   Genes: k141_18_32

41. Aromatic amino acid aminotransferase tyrosine (aratyr4)
   Indolepyruvate + L-Tyrosine ⇌ 3-(4-Hydroxyphenyl)pyruvate + L-Tryptophan  (cytosol)
   Genes: k141_18_32

42. L-phenylalanine oxidoreductase (decarboxylating) (PHEOR)
   O2 + L-Phenylalanine → CO2 + H2O + 2 Phenylacetamide  (cytosol)

43. Amidase (AMID2_1)
   H2O + 2 Phenylacetamide → H+ + Ammonia + Phenylacetic acid  (cytosol)
   Genes: k141_16_51